Organism: Saccharomyces cerevisiae S288C
Source: YMDB

Proteins:
Probable 1-acyl-sn-glycerol-3-phosphate acyltransferase (SLC1, YDL052C, P33333); Glycerol-3-phosphate O-acyltransferase 1 (GPT1, YBL011W, P32784); Glycerol-3-phosphate O-acyltransferase 2 (GPT2, YKR067W, P36148); Lysophospholipid acyltransferase (ALE1, YOR175C, Q08548); CDP-diacylglycerol--glycerol-3-phosphate 3-phosphatidyltransferase (PGS1, YCL004W, P25578); Phosphatidate cytidylyltransferase (CDS1, YBR029C, P38221); Cardiolipin synthase (CRD1, YDL142C, Q07560); Lipase 5 (TGL5, YOR081C, Q12043); Lipase 4 (TGL4, YKR089C, P36165); Phosphatidylglycerophosphatase GEP4, mitochondrial (GEP4, YHR100C, P38812); Taz1p (N1NWI7); Cld1p (N1P9W4); Mitochondrial distribution and morphology protein 35 (MDM35, YKL053C-A, O60200); Mitochondrial distribution and morphology protein 10 (MDM10, YAL010C, P18409); Maintenance of mitochondrial morphology protein 1 (MMM1, YLL006W, P41800); Mitochondrial distribution and morphology protein 34 (MDM34, YGL219C, P53083); Phosphatidate cytidylyltransferase, mitochondrial (TAM41, YGR046W, P53230); Protein UPS1, mitochondrial (UPS1, YLR193C, Q05776); Lysophosphatidic acid:oleoyl-CoA acyltransferase 1 (LOA1, YPR139C, Q06508); Mitochondrial distribution and morphology protein 12 (MDM12, YOL009C, Q92328)

Metabolites:
Coenzyme A; Glycerol 3-phosphate; Pyrophosphate; LPA(16:0/0:0); Cytidine triphosphate; Palmityl-CoA; Dihydroxyacetone phosphate; Cytidine monophosphate; NADPH; NADP; hexadec-2-enoyl-CoA; palmitoyl-CoA; hydron; water; phosphate; PA(12:0/16:0); PA(16:0/16:1(9Z)); CL(12:0/16:0/16:1(11Z)/18:1(11Z)); 1-MLCL(0:0/16:0/16:0/16:0); 2-MLCL(16:0/16:0/16:0/0:0); CDP-DG(12:0/16:0); CDP-DG(16:1(11Z)/18:1(11Z)); PGP(16:0/16:0); PG(16:0/16:0); Glycerone phosphate

Reactions of these enzymes among the pathway's metabolites:
1. PA(12:0/16:0) + Hydrogen Ion + Cytidine triphosphate => Pyrophosphate + CDP-DG(12:0/16:0); enzyme: Phosphatidate cytidylyltransferase (CDS1), Phosphatidate cytidylyltransferase, mitochondrial (TAM41)
2. CDP-DG(12:0/16:0) + Glycerol 3-phosphate => PGP(16:0/16:0) + Hydrogen Ion + Cytidine monophosphate; enzyme: CDP-diacylglycerol--glycerol-3-phosphate 3-phosphatidyltransferase (PGS1)
3. PGP(16:0/16:0) + water => phosphate + PG(16:0/16:0); enzyme: Phosphatidylglycerophosphatase GEP4, mitochondrial (GEP4)
4. PG(16:0/16:0) + CDP-DG(16:1(11Z)/18:1(11Z)) => Cytidine monophosphate + Hydrogen Ion + CL(12:0/16:0/16:1(11Z)/18:1(11Z)); enzyme: Cardiolipin synthase (CRD1)
5. CL(12:0/16:0/16:1(11Z)/18:1(11Z)) => 1-MLCL(0:0/16:0/16:0/16:0); enzyme: Cld1p (N1P9W4)
6. 2-MLCL(16:0/16:0/16:0/0:0) => CL(12:0/16:0/16:1(11Z)/18:1(11Z)); enzyme: Taz1p (N1NWI7)

Pathway: Cardiolipin Biosynthesis CL(12:0/16:0/16:1(11Z)/18:1(11Z)) (PW007176)